Pathway: Metabolic pathways - Yersinia frederiksenii (part 4 of 9)
KEGG pathway yfr01100
Organism: Yersinia frederiksenii (Prokaryotes > Bacteria > Enterobacteria > Yersinia)
Projected from a reference pathway through KEGG orthologs, so not all of it need apply to this organism.

Guanine ribonucleotide biosynthesis, IMP => GDP,GTP (module M00050, complete in this genome):
2. Xanthosine 5'-phosphate <=> GMP. ATP + Xanthosine 5'-phosphate + Ammonia <=> AMP + Diphosphate + GMP (R01230, EC 6.3.5.2). Catalysed by GMP synthase (glutamine-hydrolysing): guaA (AW19_224). Alternatively: ATP + Xanthosine 5'-phosphate + L-Glutamine + H2O <=> AMP + Diphosphate + GMP + L-Glutamate (R01231, EC 6.3.5.2). Catalysed by GMP synthase (glutamine-hydrolysing): guaA.
3. GMP <=> GDP. ATP + GMP <=> ADP + GDP (R00332, EC 2.7.4.8). Catalysed by guanylate kinase: gmk (AW19_3206).
4. GDP <=> GTP. ATP + GDP <=> ADP + GTP (R00330, EC 2.7.4.6). Catalysed by nucleoside-diphosphate kinase: ndk.

Pyrimidine ribonucleotide biosynthesis, UMP => UDP/UTP,CDP/CTP (module M00052, complete in this genome):
1. UMP <=> UDP. ATP + UMP <=> ADP + UDP (R00158, EC 2.7.4.22). Catalysed by uridylate kinase: pyrH (AW19_2264).
2. UDP <=> UTP. ATP + UDP <=> ADP + UTP (R00156, EC 2.7.4.6). Catalysed by nucleoside-diphosphate kinase: ndk.
3. UTP <=> CTP. ATP + UTP + Ammonia <=> ADP + Orthophosphate + CTP (R00571, EC 6.3.4.2). Catalysed by CTP synthase: pyrG (AW19_4082). Alternatively: ATP + UTP + L-Glutamine + H2O <=> ADP + Orthophosphate + CTP + L-Glutamate (R00573, EC 6.3.4.2). Catalysed by CTP synthase: pyrG.
4. CTP <=> CDP. ATP + CDP <=> ADP + CTP (R00570, EC 2.7.4.6). Catalysed by nucleoside-diphosphate kinase: ndk.

Glucuronate degradation, glucuronate => pyruvate + glyceraldehyde-3P (module M00061, complete in this genome):
1. D-Glucuronate <=> D-Fructuronate (R01482, EC 5.3.1.12). Catalysed by glucuronate isomerase: AW19_2710.
2. D-Fructuronate <=> D-Mannonate. D-Mannonate + NAD+ <=> D-Fructuronate + NADH + H+ (R02454, EC 1.1.1.57). Catalysed by fructuronate reductase: AW19_1781.
3. D-Mannonate <=> 2-Dehydro-3-deoxy-D-gluconate. D-Mannonate <=> 2-Dehydro-3-deoxy-D-gluconate + H2O (R05606, EC 4.2.1.8). Catalysed by mannonate dehydratase: uxuA (AW19_1780).
4. 2-Dehydro-3-deoxy-D-gluconate <=> 2-Dehydro-3-deoxy-6-phospho-D-gluconate. ATP + 2-Dehydro-3-deoxy-D-gluconate <=> ADP + 2-Dehydro-3-deoxy-6-phospho-D-gluconate (R01541, EC 2.7.1.45). Catalysed by 2-dehydro-3-deoxygluconokinase: AW19_3391.
5. 2-Dehydro-3-deoxy-6-phospho-D-gluconate <=> Pyruvate + D-Glyceraldehyde 3-phosphate. 2-Dehydro-3-deoxy-6-phospho-D-gluconate <=> D-Glyceraldehyde 3-phosphate + Pyruvate (R05605, EC 4.1.2.14). Catalysed by 2-dehydro-3-deoxyphosphogluconate aldolase / (4S)-4-hydroxy-2-oxoglutarate aldolase: eda (AW19_1051).

ADP-LDmanHep biosynthesis, sedoheptulose-7P => ADP-LDmanHep (module M00064, complete in this genome):
1. Sedoheptulose 7-phosphate <=> D-glycero-beta-D-manno-Heptose 7-phosphate (R05645, EC 5.3.1.28). Catalysed by D-sedoheptulose 7-phosphate isomerase: gmhA (AW19_2206).
2. D-glycero-beta-D-manno-Heptose 7-phosphate <=> D-glycero-beta-D-manno-Heptose 1,7-bisphosphate. ATP + D-glycero-beta-D-manno-Heptose 7-phosphate <=> ADP + D-glycero-beta-D-manno-Heptose 1,7-bisphosphate (R05646, EC 2.7.1.167). Catalysed by D-beta-D-heptose 7-phosphate kinase / D-beta-D-heptose 1-phosphate adenosyltransferase: rfaE (AW19_2674).
3. D-glycero-beta-D-manno-Heptose 1,7-bisphosphate <=> D-glycero-beta-D-manno-Heptose 1-phosphate. D-glycero-beta-D-manno-Heptose 1,7-bisphosphate + H2O <=> D-glycero-beta-D-manno-Heptose 1-phosphate + Orthophosphate (R05647, EC 3.1.3.82). Catalysed by D-glycero-D-manno-heptose 1,7-bisphosphate phosphatase: gmhB (AW19_2232).
4. D-glycero-beta-D-manno-Heptose 1-phosphate <=> ADP-D-glycero-beta-D-manno-heptose. ATP + D-glycero-beta-D-manno-Heptose 1-phosphate <=> Diphosphate + ADP-D-glycero-beta-D-manno-heptose (R05644, EC 2.7.7.70). Catalysed by D-beta-D-heptose 7-phosphate kinase / D-beta-D-heptose 1-phosphate adenosyltransferase: rfaE.
5. ADP-D-glycero-beta-D-manno-heptose <=> ADP-L-glycero-beta-D-manno-heptose (R05176, EC 5.1.3.20). Catalysed by ADP-L-glycero-D-manno-heptose 6-epimerase: rfaD (AW19_3134).

Histidine degradation, histidine => N-formiminoglutamate => glutamate (module M00045, complete in this genome):
1. L-Histidine <=> Urocanate. L-Histidine <=> Urocanate + Ammonia (R01168, EC 4.3.1.3). Catalysed by histidine ammonia-lyase: hutH (AW19_3358).
2. Urocanate <=> 4-Imidazolone-5-propanoate. 4-Imidazolone-5-propanoate <=> Urocanate + H2O (R02914, EC 4.2.1.49). Catalysed by urocanate hydratase: hutU (AW19_3357).
3. 4-Imidazolone-5-propanoate <=> N-Formimino-L-glutamate. 4-Imidazolone-5-propanoate + H2O <=> N-Formimino-L-glutamate (R02288, EC 3.5.2.7). Catalysed by imidazolonepropionase: hutI (AW19_989).
4. N-Formimino-L-glutamate <=> N-Formyl-L-glutamate. N-Formimino-L-glutamate + H2O <=> N-Formyl-L-glutamate + Ammonia (R02286, EC 3.5.3.13). Catalysed by formimidoylglutamate deiminase: hutF (AW19_991).
5. N-Formyl-L-glutamate <=> L-Glutamate. N-Formyl-L-glutamate + H2O <=> Formate + L-Glutamate (R00525, EC 3.5.1.68). Catalysed by N-formylglutamate deformylase: hutG (AW19_988).

NAD biosynthesis, aspartate => quinolinate => NAD (module M00115, complete in this genome):
1. L-Aspartate <=> Iminoaspartate. L-Aspartate + Oxygen <=> Iminoaspartate + Hydrogen peroxide (R00481, EC 1.4.3.16). Catalysed by L-aspartate oxidase: nadB (AW19_156).
2. Iminoaspartate <=> Quinolinate. Quinolinate + 2 H2O + Orthophosphate <=> Iminoaspartate + Glycerone phosphate (R04292, EC 2.5.1.72). Catalysed by quinolinate synthase: nadA (AW19_535).
3. Quinolinate <=> Nicotinate D-ribonucleotide. Nicotinate D-ribonucleotide + Diphosphate + CO2 <=> Quinolinate + 5-Phospho-alpha-D-ribose 1-diphosphate (R03348, EC 2.4.2.19). Catalysed by nicotinate-nucleotide pyrophosphorylase (carboxylating): nadC (AW19_4029).
4. Nicotinate D-ribonucleotide <=> Deamino-NAD+. ATP + Nicotinate D-ribonucleotide <=> Diphosphate + Deamino-NAD+ (R03005, EC 2.7.7.1, 2.7.7.18). Catalysed by nicotinate-nucleotide adenylyltransferase: nadD (AW19_452); HTH-type transcriptional regulator, transcriptional repressor of NAD biosynthesis genes: nadR (AW19_3930).
5. Deamino-NAD+ <=> NAD+. ATP + Deamino-NAD+ + L-Glutamine + H2O <=> AMP + Diphosphate + NAD+ + L-Glutamate (R00257, EC 6.3.5.1). Catalysed by NAD+ synthase (glutamine-hydrolysing): nadE (AW19_184).

Pantothenate biosynthesis, valine/L-aspartate => pantothenate (module M00119, complete in this genome):
1. L-Valine <=> 3-Methyl-2-oxobutanoic acid. Reaction R01214 (ilvE), as in step 5 of module M00019.
2. 3-Methyl-2-oxobutanoic acid <=> 2-Dehydropantoate. 5,10-Methylenetetrahydrofolate + 3-Methyl-2-oxobutanoic acid + H2O <=> Tetrahydrofolate + 2-Dehydropantoate (R01226, EC 2.1.2.11). Catalysed by 3-methyl-2-oxobutanoate hydroxymethyltransferase: panB (AW19_4058).
3. 2-Dehydropantoate <=> (R)-Pantoate. (R)-Pantoate + NADP+ <=> 2-Dehydropantoate + NADPH + H+ (R02472, EC 1.1.1.169). Catalysed by 2-dehydropantoate 2-reductase: panE (AW19_2113).
4. New starting compound: L-Aspartate <=> beta-Alanine. L-Aspartate <=> beta-Alanine + CO2 (R00489, EC 4.1.1.11, 4.1.1.15). Catalysed by aspartate 1-decarboxylase: panD (AW19_4056); glutamate decarboxylase: AW19_2696.
5. (R)-Pantoate + beta-Alanine <=> Pantothenate. ATP + (R)-Pantoate + beta-Alanine <=> AMP + Diphosphate + Pantothenate (R02473, EC 6.3.2.1). Catalysed by pantoate--beta-alanine ligase: panC (AW19_4057).

Coenzyme A biosynthesis, pantothenate => CoA (module M00120, complete in this genome):
1. Pantothenate <=> D-4'-Phosphopantothenate. ATP + Pantothenate <=> ADP + D-4'-Phosphopantothenate (R03018, EC 2.7.1.33). Catalysed by type I pantothenate kinase: coaA (AW19_2925).
2. D-4'-Phosphopantothenate <=> (R)-4'-Phosphopantothenoyl-L-cysteine. CTP + D-4'-Phosphopantothenate + L-Cysteine <=> CMP + Diphosphate + (R)-4'-Phosphopantothenoyl-L-cysteine (R04231, EC 6.3.2.5). Catalysed by phosphopantothenoylcysteine decarboxylase / phosphopantothenate---cysteine ligase: coaBC (AW19_3144).
3. (R)-4'-Phosphopantothenoyl-L-cysteine <=> Pantetheine 4'-phosphate. (R)-4'-Phosphopantothenoyl-L-cysteine <=> Pantetheine 4'-phosphate + CO2 (R03269, EC 4.1.1.36). Catalysed by phosphopantothenoylcysteine decarboxylase / phosphopantothenate---cysteine ligase: coaBC.
4. Pantetheine 4'-phosphate <=> Dephospho-CoA. ATP + Pantetheine 4'-phosphate <=> Diphosphate + Dephospho-CoA (R03035, EC 2.7.7.3). Catalysed by pantetheine-phosphate adenylyltransferase: coaD (AW19_3139).
5. Dephospho-CoA <=> CoA. ATP + Dephospho-CoA <=> ADP + CoA (R00130, EC 2.7.1.24). Catalysed by dephospho-CoA kinase: coaE (AW19_4024).

Biotin biosynthesis, pimeloyl-ACP/CoA => biotin (module M00123, complete in this genome):
1. Pimeloyl-[acyl-carrier protein] <=> 8-Amino-7-oxononanoate. Pimeloyl-[acyl-carrier protein] + L-Alanine <=> 8-Amino-7-oxononanoate + Acyl-carrier protein + CO2 (R10124, EC 2.3.1.47). Catalysed by 8-amino-7-oxononanoate synthase: bioF (AW19_556).
2. New starting compound: Pimeloyl-CoA <=> 8-Amino-7-oxononanoate. Pimeloyl-CoA + L-Alanine <=> 8-Amino-7-oxononanoate + CoA + CO2 (R03210, EC 2.3.1.47). Catalysed by 8-amino-7-oxononanoate synthase: bioF.
3. 8-Amino-7-oxononanoate <=> 7,8-Diaminononanoate. S-Adenosyl-L-methionine + 8-Amino-7-oxononanoate <=> S-Adenosyl-4-methylthio-2-oxobutanoate + 7,8-Diaminononanoate (R03231, EC 2.6.1.62). Catalysed by adenosylmethionine---8-amino-7-oxononanoate aminotransferase: bioA (AW19_554).
4. 7,8-Diaminononanoate <=> Dethiobiotin. ATP + 7,8-Diaminononanoate + CO2 <=> ADP + Orthophosphate + Dethiobiotin (R03182, EC 6.3.3.3). Catalysed by dethiobiotin synthetase: bioD (AW19_1229), bioD (AW19_558).
5. Dethiobiotin <=> Biotin. Dethiobiotin + Sulfur donor + 2 S-Adenosyl-L-methionine + 2 e- + 2 H+ <=> Biotin + 2 L-Methionine + 2 5'-Deoxyadenosine (R01078, EC 2.8.1.6). Catalysed by biotin synthase: bioB (AW19_555).

Galacturonate degradation, bacteria, galacturonate => pyruvate + glyceraldehyde-3P (module M00631, complete in this genome):
1. D-Galacturonate <=> D-Tagaturonate (R01983, EC 5.3.1.12). Catalysed by glucuronate isomerase: AW19_2710.
2. D-Tagaturonate <=> D-Altronate. D-Altronate + NAD+ <=> D-Tagaturonate + NADH + H+ (R02555, EC 1.1.1.58). Catalysed by tagaturonate reductase: AW19_2709.
3. D-Altronate <=> 2-Dehydro-3-deoxy-D-gluconate. D-Altronate <=> 2-Dehydro-3-deoxy-D-gluconate + H2O (R01540, EC 4.2.1.7). Catalysed by altronate hydrolase: uxaA (AW19_2708).
4. 2-Dehydro-3-deoxy-D-gluconate <=> 2-Dehydro-3-deoxy-6-phospho-D-gluconate. Reaction R01541 (AW19_3391), as in step 4 of module M00061.
5. 2-Dehydro-3-deoxy-6-phospho-D-gluconate <=> Pyruvate + D-Glyceraldehyde 3-phosphate. Reaction R05605 (eda), as in step 5 of module M00061.

Arginine succinyltransferase pathway, arginine => glutamate (module M00879, complete in this genome):
1. L-Arginine <=> N2-Succinyl-L-arginine. Succinyl-CoA + L-Arginine <=> CoA + N2-Succinyl-L-arginine (R00832, EC 2.3.1.109). Catalysed by arginine N-succinyltransferase: astA (AW19_983).
2. N2-Succinyl-L-arginine <=> N2-Succinyl-L-ornithine. N2-Succinyl-L-arginine + 2 H2O <=> N2-Succinyl-L-ornithine + CO2 + 2 Ammonia (R04189, EC 3.5.3.23). Catalysed by succinylarginine dihydrolase: astB (AW19_985).
3. N2-Succinyl-L-ornithine <=> N-Succinyl-L-glutamate 5-semialdehyde. N2-Succinyl-L-ornithine + 2-Oxoglutarate <=> N-Succinyl-L-glutamate 5-semialdehyde + L-Glutamate (R04217, EC 2.6.1.81). Catalysed by succinylornithine aminotransferase: astC (AW19_982).
4. N-Succinyl-L-glutamate 5-semialdehyde <=> N-Succinyl-L-glutamate. N-Succinyl-L-glutamate 5-semialdehyde + NAD+ + H2O <=> N-Succinyl-L-glutamate + NADH + H+ (R05049, EC 1.2.1.71). Catalysed by succinylglutamic semialdehyde dehydrogenase: astD (AW19_984).
5. N-Succinyl-L-glutamate <=> L-Glutamate. N-Succinyl-L-glutamate + H2O <=> L-Glutamate + Succinate (R00411, EC 3.5.1.96). Catalysed by succinylglutamate desuccinylase: astE (AW19_986).

Molybdenum cofactor biosynthesis, GTP => molybdenum cofactor (module M00880, complete in this genome):
1. GTP <=> (8S)-3',8-Cyclo-7,8-dihydroguanosine 5'-triphosphate. GTP + S-Adenosyl-L-methionine + Reduced acceptor <=> (8S)-3',8-Cyclo-7,8-dihydroguanosine 5'-triphosphate + 5'-Deoxyadenosine + L-Methionine + Acceptor (R09394, EC 4.1.99.22). Catalysed by GTP 3',8-cyclase: moaA (AW19_563).
2. (8S)-3',8-Cyclo-7,8-dihydroguanosine 5'-triphosphate <=> Precursor Z. (8S)-3',8-Cyclo-7,8-dihydroguanosine 5'-triphosphate + H2O <=> Precursor Z + Diphosphate (R11372, EC 4.6.1.17). Catalysed by cyclic pyranopterin monophosphate synthase: moaC (AW19_564).
3. Precursor Z <=> Molybdopterin. Precursor Z + 2 Thiocarboxy-[sulfur-carrier protein] <=> Molybdopterin + 2 Sulfur-carrier protein (R09395, EC 2.8.1.12). Catalysed by molybdopterin synthase catalytic subunit: moaE (AW19_566).
4. Molybdopterin <=> Adenylated molybdopterin. ATP + Molybdopterin <=> Diphosphate + Adenylated molybdopterin (R09726, EC 2.7.7.75). Catalysed by molybdopterin adenylyltransferase: mog (AW19_3947).
5. Adenylated molybdopterin <=> Molybdoenzyme molybdenum cofactor. Adenylated molybdopterin + Molybdate <=> Molybdoenzyme molybdenum cofactor + AMP + H2O (R09735, EC 2.10.1.1). Catalysed by molybdopterin molybdotransferase: AW19_622.

Adenine ribonucleotide biosynthesis, IMP => ADP,ATP (module M00049, complete in this genome):
1. IMP <=> N6-(1,2-Dicarboxyethyl)-AMP. GTP + IMP + L-Aspartate <=> GDP + Orthophosphate + N6-(1,2-Dicarboxyethyl)-AMP (R01135, EC 6.3.4.4). Catalysed by adenylosuccinate synthase: purA (AW19_3758).
2. N6-(1,2-Dicarboxyethyl)-AMP <=> AMP. N6-(1,2-Dicarboxyethyl)-AMP <=> Fumarate + AMP (R01083, EC 4.3.2.2). Catalysed by adenylosuccinate lyase: purB.
3. AMP <=> ADP. ATP + AMP <=> 2 ADP (R00127, EC 2.7.4.3). Catalysed by adenylate kinase: adk (AW19_2055).
4. ADP <=> ATP. ATP + NDP <=> ADP + Nucleoside triphosphate (R00331, EC 2.7.4.6). Catalysed by nucleoside-diphosphate kinase: ndk.

CMP-KDO biosynthesis, ribulose-5P => CMP-KDO (module M00063, complete in this genome):
1. D-Ribulose 5-phosphate <=> D-Arabinose 5-phosphate. D-Arabinose 5-phosphate <=> D-Ribulose 5-phosphate (R01530, EC 5.3.1.13). Catalysed by arabinose-5-phosphate isomerase: AW19_2772.
2. D-Arabinose 5-phosphate <=> 3-Deoxy-D-manno-octulosonate 8-phosphate. 3-Deoxy-D-manno-octulosonate 8-phosphate + Orthophosphate <=> Phosphoenolpyruvate + D-Arabinose 5-phosphate + H2O (R03254, EC 2.5.1.55). Catalysed by 2-dehydro-3-deoxyphosphooctonate aldolase (KDO 8-P synthase): kdsA (AW19_1012).
3. 3-Deoxy-D-manno-octulosonate 8-phosphate <=> 3-Deoxy-D-manno-octulosonate. 3-Deoxy-D-manno-octulosonate 8-phosphate + H2O <=> 3-Deoxy-D-manno-octulosonate + Orthophosphate (R03350, EC 3.1.3.45). Catalysed by 3-deoxy-D-manno-octulosonate 8-phosphate phosphatase (KDO 8-P phosphatase): kdsC (AW19_2773).
4. 3-Deoxy-D-manno-octulosonate <=> CMP-3-deoxy-D-manno-octulosonate. CTP + 3-Deoxy-D-manno-octulosonate <=> Diphosphate + CMP-3-deoxy-D-manno-octulosonate (R03351, EC 2.7.7.38). Catalysed by 3-deoxy-manno-octulosonate cytidylyltransferase (CMP-KDO synthetase): kdsB (AW19_1682).

C1-unit interconversion, prokaryotes (module M00140, complete in this genome):
1. Tetrahydrofolate <=> 5,10-Methylenetetrahydrofolate. 5,10-Methylenetetrahydrofolate + Glycine + H2O <=> Tetrahydrofolate + L-Serine (R00945, EC 2.1.2.1). Catalysed by glycine hydroxymethyltransferase: glyA (AW19_189).
2. 5,10-Methylenetetrahydrofolate <=> 5,10-Methenyltetrahydrofolate. 5,10-Methylenetetrahydrofolate + NADP+ <=> 5,10-Methenyltetrahydrofolate + NADPH (R01220, EC 1.5.1.5). Catalysed by methylenetetrahydrofolate dehydrogenase (NADP+) / methenyltetrahydrofolate cyclohydrolase: folD (AW19_2023).
3. 5,10-Methenyltetrahydrofolate <=> 10-Formyltetrahydrofolate. 5,10-Methenyltetrahydrofolate + H2O <=> 10-Formyltetrahydrofolate + H+ (R01655, EC 3.5.4.9). Catalysed by methylenetetrahydrofolate dehydrogenase (NADP+) / methenyltetrahydrofolate cyclohydrolase: folD.
4. 10-Formyltetrahydrofolate <=> Tetrahydrofolate. Tetrahydrofolate + Formate + ATP <=> ADP + Orthophosphate + 10-Formyltetrahydrofolate (R00943, EC 6.3.4.3). Catalysed by formate--tetrahydrofolate ligase: AW19_1200.

Assimilatory sulfate reduction, sulfate => H2S (module M00176, complete in this genome):
1. Sulfate <=> Adenylyl sulfate. ATP + Sulfate <=> Diphosphate + Adenylyl sulfate (R00529, EC 2.7.7.4). Catalysed by sulfate adenylyltransferase subunit 1: cysN (AW19_4097); sulfate adenylyltransferase subunit 2: cysD (AW19_4096).
2. Adenylyl sulfate <=> 3'-Phosphoadenylyl sulfate. ATP + Adenylyl sulfate <=> ADP + 3'-Phosphoadenylyl sulfate (R00509, EC 2.7.1.25). Catalysed by adenylylsulfate kinase: cysC (AW19_4098).
3. 3'-Phosphoadenylyl sulfate <=> Sulfite. Thioredoxin + 3'-Phosphoadenylyl sulfate <=> Thioredoxin disulfide + Sulfite + Adenosine 3',5'-bisphosphate (R02021, EC 1.8.4.8). Catalysed by phosphoadenosine phosphosulfate reductase: cysH (AW19_4093).
4. Sulfite <=> Hydrogen sulfide. Hydrogen sulfide + 3 NADP+ + 3 H2O <=> Sulfite + 3 NADPH + 3 H+ (R00858, EC 1.8.1.2). Catalysed by sulfite reductase (NADPH) flavoprotein alpha-component: AW19_4091; sulfite reductase (NADPH) hemoprotein beta-component: cysI (AW19_4092).

Glycine cleavage system (module M00621, complete in this genome):
1. Glycine + Lipoylprotein <=> [Protein]-S8-aminomethyldihydrolipoyllysine + CO2 (R03425, EC 1.4.4.2). Catalysed by glycine cleavage system P protein (glycine dehydrogenase): gcvP (AW19_2378).
2. [Protein]-S8-aminomethyldihydrolipoyllysine + Tetrahydrofolate <=> Dihydrolipoylprotein + 5,10-Methylenetetrahydrofolate + Ammonia (R04125, EC 2.1.2.10). Catalysed by glycine cleavage system T protein (aminomethyltransferase): gcvT (AW19_2380).
3. Dihydrolipoylprotein <=> Lipoylprotein. Dihydrolipoylprotein + NAD+ <=> Lipoylprotein + NADH + H+ (R03815, EC 1.8.1.4). Catalysed by dihydrolipoyl dehydrogenase: AW19_3080, lpdA.
4. From the substrate of step 2: Glycine + Tetrahydrofolate <=> Ammonia + 5,10-Methylenetetrahydrofolate. Glycine + Tetrahydrofolate + NAD+ <=> 5,10-Methylenetetrahydrofolate + Ammonia + CO2 + NADH + H+ (R01221, EC 1.4.1.27). Catalysed by glycine cleavage system P protein (glycine dehydrogenase): gcvP; dihydrolipoyl dehydrogenase: AW19_3080, lpdA; glycine cleavage system T protein (aminomethyltransferase): gcvT; glycine cleavage system H protein: gcvH (AW19_2379).

Galactose degradation, Leloir pathway, galactose => alpha-D-glucose-1P (module M00632, complete in this genome):
1. D-Galactose <=> alpha-D-Galactose (R10619, EC 5.1.3.3). Catalysed by aldose 1-epimerase: galM (AW19_541).
2. alpha-D-Galactose <=> alpha-D-Galactose 1-phosphate. ATP + alpha-D-Galactose <=> ADP + alpha-D-Galactose 1-phosphate (R01092, EC 2.7.1.6). Catalysed by galactokinase: galK (AW19_542).
3. alpha-D-Galactose 1-phosphate + UDP-glucose <=> UDP-alpha-D-galactose + D-Glucose 1-phosphate. UDP-glucose + alpha-D-Galactose 1-phosphate <=> D-Glucose 1-phosphate + UDP-alpha-D-galactose (R00955, EC 2.7.7.12). Catalysed by UDPglucose--hexose-1-phosphate uridylyltransferase: galT (AW19_543).
4. UDP-alpha-D-galactose <=> UDP-glucose. UDP-glucose <=> UDP-alpha-D-galactose (R00291, EC 5.1.3.2). Catalysed by UDP-glucose 4-epimerase: galE (AW19_2045), galE (AW19_544).

Dissimilatory nitrate reduction, nitrate => ammonia (module M00530, complete in this genome):
1. Nitrate <=> Nitrite. Nitrite + Acceptor + H2O <=> Nitrate + Reduced acceptor (R00798, EC 1.7.99.-). Catalysed by nitrate reductase (cytochrome): napA (AW19_341); nitrate reductase (cytochrome), electron transfer subunit: AW19_342. Alternatively: 2 Ferrocytochrome + Nitrate <=> 2 Ferricytochrome + Nitrite + H2O (R03071, EC 1.9.6.1). Catalysed by nitrate reductase (cytochrome): napA.
2. Nitrite <=> Ammonia. Ammonia + 3 NAD+ + 2 H2O <=> Nitrite + 3 NADH + 3 H+ (R00787, EC 1.7.1.15). Catalysed by nitrite reductase (NADH) large subunit: nirB (AW19_3494); nitrite reductase (NADH) small subunit: nirD (AW19_3493). Alternatively: Ammonia + 2 H2O + 6 Ferricytochrome c <=> Nitrite + 6 Ferrocytochrome c + 6 H+ (R05712, EC 1.7.2.2). Catalysed by nitrite reductase (cytochrome c-552): nrfA (AW19_1627).

Leucine biosynthesis, 2-oxoisovalerate => 2-oxoisocaproate (module M00432, complete in this genome):
1. 3-Methyl-2-oxobutanoic acid + Acetyl-CoA <=> alpha-Isopropylmalate. alpha-Isopropylmalate + CoA <=> Acetyl-CoA + 3-Methyl-2-oxobutanoic acid + H2O (R01213, EC 2.3.3.13). Catalysed by 2-isopropylmalate synthase: leuA (AW19_3994).
2. alpha-Isopropylmalate => (2R,3S)-3-Isopropylmalate. alpha-Isopropylmalate <=> 2-Isopropylmaleate + H2O (R03968, EC 4.2.1.33). Catalysed by 3-isopropylmalate/(R)-2-methylmalate dehydratase large subunit: leuC (AW19_3992); 3-isopropylmalate/(R)-2-methylmalate dehydratase small subunit: leuD (AW19_3991). Then: (2R,3S)-3-Isopropylmalate <=> 2-Isopropylmaleate + H2O (R04001, EC 4.2.1.33). Catalysed by 3-isopropylmalate/(R)-2-methylmalate dehydratase large subunit: leuC; 3-isopropylmalate/(R)-2-methylmalate dehydratase small subunit: leuD.
3. (2R,3S)-3-Isopropylmalate <=> 4-Methyl-2-oxopentanoate. (2R,3S)-3-Isopropylmalate + NAD+ <=> (2S)-2-Isopropyl-3-oxosuccinate + NADH + H+ (R04426, EC 1.1.1.85). Catalysed by 3-isopropylmalate dehydrogenase: leuB (AW19_3993). Then: 4-Methyl-2-oxopentanoate + CO2 <=> (2S)-2-Isopropyl-3-oxosuccinate (R01652). Non-enzymatic.

Fatty acid biosynthesis, initiation (module M00082, complete in this genome):
1. Acetyl-CoA <=> Malonyl-CoA. ATP + Acetyl-CoA + HCO3- <=> ADP + Orthophosphate + Malonyl-CoA (R00742, EC 6.4.1.2). Catalysed by acetyl-CoA carboxylase, biotin carboxylase subunit: accC (AW19_2825); acetyl-CoA carboxylase carboxyl transferase subunit alpha: accA (AW19_2250); acetyl-CoA carboxylase carboxyl transferase subunit beta: accD (AW19_1892); acetyl-CoA carboxylase biotin carboxyl carrier protein: accB (AW19_2824).
2. Malonyl-CoA <=> Malonyl-[acyl-carrier protein]. Malonyl-CoA + Acyl-carrier protein <=> CoA + Malonyl-[acyl-carrier protein] (R01626, EC 2.3.1.39). Catalysed by [acyl-carrier-protein] S-malonyltransferase: fabD (AW19_1586).
3. From the substrate of step 1: Acetyl-CoA <=> Acetyl-[acyl-carrier protein]. Reaction R01624. No gene is listed for this step.
4. Acetyl-[acyl-carrier protein] + Malonyl-[acyl-carrier protein] <=> Acetoacetyl-[acp]. Reaction R04355 (fabB, fabF), as in step 1 of module M00083.
  Alternative to steps 3-4: Acetyl-CoA + Malonyl-[acyl-carrier protein] <=> Acetoacetyl-[acp]. Acetyl-CoA + Malonyl-[acyl-carrier protein] <=> Acetoacetyl-[acp] + CoA + CO2 (R10707, EC 2.3.1.180). Catalysed by 3-oxoacyl-[acyl-carrier-protein] synthase III: fabH (AW19_1587).

Pyruvate oxidation, pyruvate => acetyl-CoA (module M00307, complete in this genome):
1. Pyruvate + Thiamin diphosphate => 2-(alpha-Hydroxyethyl)thiamine diphosphate. Pyruvate + Thiamin diphosphate <=> 2-(alpha-Hydroxyethyl)thiamine diphosphate + CO2 (R00014, EC 1.2.4.1, 2.2.1.6). Catalysed by pyruvate dehydrogenase E1 component: aceE (AW19_4034); acetolactate synthase I/II/III large subunit: ilvB; acetolactate synthase I/III small subunit: ilvN; acetolactate synthase II small subunit: ilvM.
2. 2-(alpha-Hydroxyethyl)thiamine diphosphate + Enzyme N6-(lipoyl)lysine <=> [Dihydrolipoyllysine-residue acetyltransferase] S-acetyldihydrolipoyllysine + Thiamin diphosphate (R03270, EC 1.2.4.1). Catalysed by pyruvate dehydrogenase E1 component: aceE.
3. [Dihydrolipoyllysine-residue acetyltransferase] S-acetyldihydrolipoyllysine => Acetyl-CoA + Enzyme N6-(dihydrolipoyl)lysine. Acetyl-CoA + Enzyme N6-(dihydrolipoyl)lysine <=> CoA + [Dihydrolipoyllysine-residue acetyltransferase] S-acetyldihydrolipoyllysine (R02569, EC 2.3.1.12). Catalysed by pyruvate dehydrogenase E2 component (dihydrolipoyllysine-residue acetyltransferase): aceF (AW19_4035).
  Alternative to steps 1-3: Pyruvate <=> Acetyl-CoA. Pyruvate + CoA + NAD+ <=> Acetyl-CoA + CO2 + NADH + H+ (R00209, EC 1.2.1.104). Catalysed by pyruvate dehydrogenase E1 component: aceE; dihydrolipoyl dehydrogenase: AW19_3080, lpdA; pyruvate dehydrogenase E2 component (dihydrolipoyllysine-residue acetyltransferase): aceF. Alternatively: 2 Reduced ferredoxin + Acetyl-CoA + CO2 + 2 H+ <=> 2 Oxidized ferredoxin + Pyruvate + CoA (R01196, EC 1.2.7.1). Catalysed by pyruvate-ferredoxin/flavodoxin oxidoreductase: nifJ (AW19_1306). Alternatively: Pyruvate + CoA + Oxidized flavodoxin <=> Acetyl-CoA + CO2 + Reduced flavodoxin (R10866, EC 1.2.8.1). Catalysed by pyruvate-ferredoxin/flavodoxin oxidoreductase: nifJ.
4. Enzyme N6-(dihydrolipoyl)lysine <=> Enzyme N6-(lipoyl)lysine. Reaction R07618 (AW19_3080, lpdA), as in step 6 of module M00009.

Glycogen biosynthesis, glucose-1P => glycogen/starch (module M00854, complete in this genome):
1. D-Glucose 1-phosphate <=> UDP-glucose. UTP + D-Glucose 1-phosphate <=> Diphosphate + UDP-glucose (R00289, EC 2.7.7.9). Catalysed by UTP--glucose-1-phosphate uridylyltransferase: galU (AW19_674), galU (AW19_675).
2. UDP-glucose <=> Amylose. Reaction R00292. No gene is listed for this step.
3. From the substrate of step 1: D-Glucose 1-phosphate <=> ADP-glucose. ATP + D-Glucose 1-phosphate <=> Diphosphate + ADP-glucose (R00948, EC 2.7.7.27). Catalysed by glucose-1-phosphate adenylyltransferase: glgC (AW19_3445), glgC (AW19_830).
4. ADP-glucose <=> Amylose. ADP-glucose + Amylose <=> ADP + Amylose (R02421, EC 2.4.1.21). Catalysed by starch synthase: glgA (AW19_3446).
5. Amylose <=> Starch (R02110, EC 2.4.1.18). Catalysed by 1,4-alpha-glucan branching enzyme: glgB (AW19_3443).

Lipoic acid biosynthesis, plants and bacteria, octanoyl-ACP => dihydrolipoyl-E2/H (module M00881, complete in this genome):
1. Octanoyl-[acp] <=> [Lipoyl-carrier protein E2]-N6-octanoyl-L-lysine. Octanoyl-[acp] + Lipoyl-carrier protein E2 <=> [Lipoyl-carrier protein E2]-N6-octanoyl-L-lysine + Acyl-carrier protein (R12427, EC 2.3.1.181). Catalysed by lipoyl(octanoyl) transferase: lipB (AW19_444).
2. [Lipoyl-carrier protein E2]-N6-octanoyl-L-lysine <=> Enzyme N6-(dihydrolipoyl)lysine. [Lipoyl-carrier protein E2]-N6-octanoyl-L-lysine + [Fe-S] cluster scaffold protein carrying a [4Fe-4S]2+ cluster + 2 S-Adenosyl-L-methionine + 2 Reduced [2Fe-2S] ferredoxin + 8 H+ <=> Enzyme N6-(dihydrolipoyl)lysine + [Fe-S] cluster scaffold protein + 2 Hydrogen sulfide + 4 Fe2+ + 2 L-Methionine + 2 5'-Deoxyadenosine + 2 Oxidized [2Fe-2S] ferredoxin (R12423, EC 2.8.1.8). Catalysed by lipoyl synthase: lipA (AW19_443).
3. From the substrate of step 1: Octanoyl-[acp] <=> [Glycine cleavage system H]-N6-octanoyl-L-lysine. Octanoyl-[acp] + Glycine cleavage system H <=> [Glycine cleavage system H]-N6-octanoyl-L-lysine + Acyl-carrier protein (R12428, EC 2.3.1.181). Catalysed by lipoyl(octanoyl) transferase: lipB.
4. [Glycine cleavage system H]-N6-octanoyl-L-lysine <=> Dihydrolipoylprotein. [Glycine cleavage system H]-N6-octanoyl-L-lysine + [Fe-S] cluster scaffold protein carrying a [4Fe-4S]2+ cluster + 2 S-Adenosyl-L-methionine + 2 Reduced [2Fe-2S] ferredoxin + 8 H+ <=> Dihydrolipoylprotein + [Fe-S] cluster scaffold protein + 2 Hydrogen sulfide + 4 Fe2+ + 2 L-Methionine + 2 5'-Deoxyadenosine + 2 Oxidized [2Fe-2S] ferredoxin (R12424, EC 2.8.1.8). Catalysed by lipoyl synthase: lipA.

UDP-L-FucNAc biosynthesis, UDP-GlcNAc => UDP-L-FucNAc (module M00923, complete in this genome):
1. UDP-N-acetyl-alpha-D-glucosamine <=> UDP-2-acetamido-2,6-dideoxy-beta-L-arabino-hexos-4-ulose. UDP-N-acetyl-alpha-D-glucosamine <=> UDP-2-acetamido-2,6-dideoxy-beta-L-arabino-hexos-4-ulose + H2O (R09697, EC 4.2.1.115). Catalysed by UDP-N-acetylglucosamine 4,6-dehydratase: AW19_2183.
2. UDP-2-acetamido-2,6-dideoxy-beta-L-arabino-hexos-4-ulose <=> UDP-2-acetamido-2,6-dideoxy-beta-L-lyxo-4-hexulose (R12553, EC 1.1.1.367). Catalysed by UDP-2-acetamido-2,6-beta-L-arabino-hexul-4-ose reductase: AW19_2184.
3. UDP-2-acetamido-2,6-dideoxy-beta-L-lyxo-4-hexulose <=> UDP-2-acetamido-2,6-dideoxy-beta-L-talose. UDP-2-acetamido-2,6-dideoxy-beta-L-lyxo-4-hexulose + NADPH + H+ <=> UDP-2-acetamido-2,6-dideoxy-beta-L-talose + NADP+ (R12552, EC 1.1.1.367). Catalysed by UDP-2-acetamido-2,6-beta-L-arabino-hexul-4-ose reductase: AW19_2184.
4. UDP-2-acetamido-2,6-dideoxy-beta-L-talose <=> UDP-N-acetyl-beta-L-fucosamine (R10676, EC 5.1.3.28). Catalysed by UDP-N-acetyl-L-fucosamine synthase: AW19_2185.

dTDP-D-Fuc4NAc biosynthesis, Glc-1P => dTDP-D-Fuc4NAc (module M01025, complete in this genome):
1. D-Glucose 1-phosphate <=> dTDP-glucose. dTTP + D-Glucose 1-phosphate <=> Diphosphate + dTDP-glucose (R02328, EC 2.7.7.24). Catalysed by glucose-1-phosphate thymidylyltransferase: rfbA (AW19_3033).
2. dTDP-glucose <=> dTDP-4-oxo-6-deoxy-D-glucose. dTDP-glucose <=> dTDP-4-oxo-6-deoxy-D-glucose + H2O (R06513, EC 4.2.1.46). Catalysed by dTDP-glucose 4,6-dehydratase: rfbB (AW19_3034).
3. dTDP-4-oxo-6-deoxy-D-glucose <=> dTDP-4-amino-4,6-dideoxy-D-galactose. dTDP-4-amino-4,6-dideoxy-D-galactose + 2-Oxoglutarate <=> dTDP-4-oxo-6-deoxy-D-glucose + L-Glutamate (R04438, EC 2.6.1.59). Catalysed by dTDP-4-amino-4,6-dideoxygalactose transaminase: wecE (AW19_3031).
4. dTDP-4-amino-4,6-dideoxy-D-galactose <=> dTDP-4-acetamido-4,6-dideoxy-alpha-D-galactose. Acetyl-CoA + dTDP-4-amino-4,6-dideoxy-D-galactose <=> CoA + dTDP-4-acetamido-4,6-dideoxy-alpha-D-galactose (R10142, EC 2.3.1.210). Catalysed by dTDP-4-amino-4,6-dideoxy-D-galactose acyltransferase: wecD (AW19_3032).

Serine biosynthesis, glycerate-3P => serine (module M00020, complete in this genome):
1. 3-Phospho-D-glycerate <=> 3-Phosphonooxypyruvate. 3-Phospho-D-glycerate + NAD+ <=> 3-Phosphonooxypyruvate + NADH + H+ (R01513, EC 1.1.1.95). Catalysed by D-3-phosphoglycerate dehydrogenase / 2-oxoglutarate reductase: serA (AW19_2387).
2. 3-Phosphonooxypyruvate <=> O-Phospho-L-serine. O-Phospho-L-serine + 2-Oxoglutarate <=> 3-Phosphonooxypyruvate + L-Glutamate (R04173, EC 2.6.1.52). Catalysed by phosphoserine aminotransferase: serC.
3. O-Phospho-L-serine <=> L-Serine. O-Phospho-L-serine + H2O <=> L-Serine + Orthophosphate (R00582, EC 3.1.3.3). Catalysed by phosphoserine phosphatase: serB (AW19_3927).

Phenylalanine biosynthesis, chorismate => phenylpyruvate => phenylalanine (module M00024, complete in this genome):
1. Chorismate <=> Prephenate (R01715, EC 5.4.99.5). Catalysed by chorismate mutase / prephenate dehydratase: pheA (AW19_57); chorismate mutase / prephenate dehydrogenase: tyrA (AW19_56).
2. Prephenate <=> Phenylpyruvate. Prephenate <=> Phenylpyruvate + H2O + CO2 (R01373, EC 4.2.1.51, 4.2.1.91). Catalysed by cyclohexadienyl dehydratase: AW19_5; chorismate mutase / prephenate dehydratase: pheA.
